One subsystem of 84112.3 (emmamglass/Bacterial_Pathogens_GENRE_Database), a genome-scale metabolic model of Eggerthella lenta: 4 reactions and 4 genes.
The model file names no subsystems; reactions are grouped by the subsystem or pathway that their identifiers have in BiGG, VMH, KEGG or MetaCyc, so a group may be only a fragment of its pathway.
Gene identifiers with a prefix, such as hht:F506_08165, appear to be sequence matches in KEGG and can belong to other species.

- D-Glutamine + H2O -> D-Glutamate + NH3 in the cytosol. D-Glutamine amidohydrolase (EC 3.5.1.2, 3.5.1.35, 3.5.1.38), encoded by hht:F506_08165.
- L-Glutamate <-> D-Glutamate in the cytosol. Glutamate Racemase (EC 5.1.1.3), encoded by ele:Elen_1955.
- UDP-N-acetylmuramoyl-L-alanine + ATP + D-Glutamate -> UDP-N-acetylmuramoyl-L-alanyl-D-glutamate + ADP + Phosphate + H+ in the cytosol. UDP-N-acetylmuramoyl-L-alanine:D-glutamate ligase(ADP-forming) (EC 6.3.2.9), encoded by ele:Elen_2097.
- ATP + L-Alanine + UDP-MurNAc -> UDP-N-acetylmuramoyl-L-alanine + ADP + Phosphate + H+ in the cytosol. UDP-N-acetylmuramate:L-alanine ligase (ADP-forming) (EC 6.3.2.8), encoded by ele:Elen_2094.

Subsystem: D-Glutamine and D-glutamate metabolism